One subsystem of Model Exported from COBRA Toolbox (duartetorreserick/Genome-scale_metabolic_reconstruction), a genome-scale metabolic model of an organism or community that the file does not name: 3 reactions and 4 genes.
The model file names no subsystems; reactions are grouped by the subsystem or pathway that their identifiers have in BiGG, VMH, KEGG or MetaCyc, so a group may be only a fragment of its pathway.

1. 3-DEHYDROQUINATE-SYNTHASE-RXN, EC 4.2.3.4
   3-deoxy-D-arabino-heptulosonate 7-phosphate => phosphate + 3-dehydroquinate  (cytosol)
   Genes: G_PHVUL.002G106700

2. 3-DEHYDROQUINATE-DEHYDRATASE-RXN, EC 4.2.1.10
   3-dehydroquinate => H2O + 3-dehydroshikimate  (cytosol)
   Genes: G_PHVUL.003G035000 or G_PHVUL.002G227400

3. 2.5.1.19-RXN
   phosphoenolpyruvate + shikimate 3-phosphate => phosphate + 5-enolpyruvoyl-shikimate 3-phosphate  (cytosol)
   Genes: G_PHVUL.010G082200

Genes: G_PHVUL.002G106700, G_PHVUL.010G082200, G_PHVUL.003G035000, G_PHVUL.002G227400

Subsystem: Phenylalanine, tyrosine and tryptophan biosynthesis